Nitrogen metabolism in Verrucomicrobiales bacterium
Subsystem of 2026801.0 (lanl/friendlyNets), a genome-scale metabolic model of Verrucomicrobiales bacterium. It holds 6 reactions and 6 genes.
The model file names no subsystems; reactions are grouped by the subsystem or pathway that their identifiers have in BiGG, VMH, KEGG or MetaCyc, so a group may be only a fragment of its pathway.

reaction | equation | compartment | EC | gene rule | PMID
nitric-oxide:oxidized azurin oxidoreductase | NO + Oxidized azurin + H2O <=> Reduced azurin + 2 H+ + Nitrite | cytosol | 1.7.2.1 | HBJ85774.1 | -
ammonium-hydroxide:NADP+ oxidoreductase | 3 NADH + 5 H+ + Nitrite => 2 H2O + 3 NAD + NH3 | cytosol | 1.6.6.-, 1.7.1.15, 1.7.1.4 | HBJ87157.1 or HBJ87152.1 or HBJ87156.1 | -
Ammonia:ferredoxin oxidoreductase | 6 Oxidizedferredoxin + 2 H2O + NH3 <=> 6 Reducedferredoxin + 8 H+ + Nitrite | cytosol | 1.7.7.1 | HBJ87155.1 | -
nitric-oxide:ferricytochrome-c oxidoreductase | H2O + Cytochrome c3+ + NO <=> 2 H+ + Nitrite + Cytochrome c2+ | cytosol | 1.7.2.1 | HBJ85774.1 | -
carbonate hydro-lyase (carbon-dioxide-forming) | H+ + H2CO3 <=> H2O + CO2 | cytosol | 4.2.1.1 | HBJ83836.1 | -
carbamate hydro-lyase | Carbamate + 2 H+ => CO2 + NH3 | cytosol | 3.5.1.110, 4.2.1.104 | - | -